lipoate biosynthesis and incorporation II in an organism or community that the file does not name
Subsystem of BH (cumbof/muODE), a genome-scale metabolic model of an organism or community that the file does not name. It holds 3 reactions and 2 genes.

reaction | equation | compartment | EC | gene rule | PMID
rxn07584_c0: ATP:lipoate adenylyltransferase | ATP + Lipoate → PPi + Lipoyl-AMP | cytosol | 6.3.1.20 | CP136423_1_1775 or CP136423_1_682 | -
rxn07585_c0: rxn07585 | Lipoyl-AMP + Apoprotein → 2 H+ + AMP + Protein N6-(lipoyl)lysine | cytosol | 6.3.1.20 | CP136423_1_1775 or CP136423_1_682 | -
rxn15699_c0: ATP:lipoate adenylyltransferase | ATP + (R)-Lipoic acid → PPi + Lipoyl-AMP | cytosol | 6.3.1.20 | CP136423_1_1775 or CP136423_1_682 | -